One subsystem of C. aerofaciens H1 (complicatedZ/CGP), a genome-scale metabolic model of an organism or community that the file does not name: 8 reactions and 10 genes.
The model file names no subsystems; reactions are grouped by the subsystem or pathway that their identifiers have in BiGG, VMH, KEGG or MetaCyc, so a group may be only a fragment of its pathway.

- H2O + N-Acetyl-D-glucosamine 6-phosphate <-> Acetate + D-Glucosamine phosphate in the cytosol. N-Acetyl-D-glucosamine-6-phosphate amidohydrolase (EC 3.5.1.25), encoded by AGJKEOFB_00405.
- H2O + D-Glucosamine phosphate -> NH3 + D-fructose-6-phosphate in the cytosol. D-glucosamine-6-phosphate aminohydrolase (ketol isomerizing) (EC 3.5.99.6), encoded by AGJKEOFB_01706.
- D-Glucosamine1-phosphate <-> D-Glucosamine phosphate in the cytosol. D-Glucosamine 1-phosphate 1,6-phosphomutase (EC 5.4.2.10), encoded by AGJKEOFB_01859 or AGJKEOFB_01708 or AGJKEOFB_00286.
- N-Acetyl-D-glucosamine 6-phosphate <-> N-Acetylmannosamine 6-phosphate in the cytosol. N-Acetyl-D-glucosamine 6-phosphate 2-epimerase (EC 5.1.3.9), encoded by AGJKEOFB_01491.
- NADP + UDP-MurNAc <-> NADPH + H+ + UDP-N-acetylglucosamine enolpyruvate in the cytosol. UDP-N-acetylmuramate:NADP+ oxidoreductase (EC 1.1.1.158, 1.3.1.98), encoded by AGJKEOFB_01361 or AGJKEOFB_00314.
- Acetyl-CoA + D-Glucosamine1-phosphate -> CoA + H+ + N-Acetyl-D-glucosamine1-phosphate in the cytosol. Acetyl-CoA:D-glucosamine-1-phosphate N-acetyltransferase (EC 2.3.1.157), encoded by AGJKEOFB_00092 and AGJKEOFB_00092.
- UTP + N-Acetyl-D-glucosamine1-phosphate -> PPi + UDP-N-acetylglucosamine in the cytosol. UTP:N-acetyl-alpha-D-glucosamine-1-phosphate uridylyltransferase (EC 2.7.7.23), encoded by AGJKEOFB_00092 and AGJKEOFB_00092.
- UDP-N-acetylglucosamine + Phosphoenolpyruvate -> Phosphate + UDP-N-acetylglucosamine enolpyruvate in the cytosol. Phosphoenolpyruvate:UDP-N-acetyl-D-glucosamine 1-carboxyvinyl-transferase (EC 2.5.1.7), encoded by AGJKEOFB_00281.

Subsystem: Amino sugar and nucleotide sugar metabolism